superpathway of chorismate metabolism in Ligilactobacillus salivarius
Subsystem of Lactobacillus salivarius strain L21 (Tjmoutinho/Lactobacillus), a genome-scale metabolic model of Ligilactobacillus salivarius. It holds 3 reactions and 1 gene.
The model file names no subsystems; reactions are grouped by the subsystem or pathway that their identifiers have in BiGG, VMH, KEGG or MetaCyc, so a group may be only a fragment of its pathway.

reaction | equation | compartment | EC | gene rule | PMID
GTP 7,8-8,9-dihydrolase | H2O + GTP -> Formate + H+ + 7,8-Dihydroneopterin 3'-triphosphate | cytosol | 3.5.4.16 | 1624__SBML_DOT3SBML_DOT__peg_._627 | -
1,4-dihydroxy-2-naphthoate octaprenyltransferase | 1-4-Dihydroxy-2-naphthoate + Farnesylfarnesylgeraniol -> CO2 + PPi + 2-Demethylmenaquinol 8 | cytosol | 2.5.1.74 | - | -
S-adenosylmethione:2-demthylmenaquinole methyltransferase (menaquinone 8) | S-Adenosyl-L-methionine + 2-Demethylmenaquinol 8 -> S-Adenosyl-homocysteine + H+ + Menaquinol 8 | cytosol | 2.1.1.163 | - | -